De Novo Triacylglycerol Biosynthesis TG(15:0/18:0/24:1(15Z)) (SMP0073594, PW074610)

Organism: Bos taurus
Category: Metabolic

Summary
A triglyceride (TG, triacylglycerol, TAG, or triacylglyceride) is an ester derived from glycerol and three fatty acids. Triglycerides are the main constituents of body fat in humans and other animals, as well as vegetable fat. They are also present in the blood to enable the bidirectional transference of adipose fat and blood glucose from the liver, and are a major component of human skin oils (Wikipedia). De novo biosynthesis of triglycerides is also known as the phosphatidic acid pathway, and it is mainly associated with the liver and adipose tissue. All membrane-localized enzymes are coloured dark green in the image. First, dihydroxyacetone phosphate (or glycerone phosphate) from glycolysis is used by the cytosolic enzyme glycerol-3-phosphate dehydrogenase [NAD(+)] to synthesize sn-glycerol 3-phosphate. Second, the mitochondrial outer membrane enzyme glycerol-3-phosphate acyltransferase esterifies an acyl-group to the sn-1 position of sn-glycerol 3-phosphate to form 1-acyl-sn-glycerol 3-phosphate (lysophosphatidic acid or LPA). The next three steps are localized to the endoplasmic reticulum membrane. The enzyme 1-acyl-sn-glycerol-3-phosphate acyltransferase converts LPA into phosphatidic acid (1,2-diacyl-sn-glycerol 3-phosphate) by esterifying an acyl-group to the sn-2 position of the glycerol backbone. Next, magnesium-dependent phosphatidate phosphatase catalyzes the conversion of phosphatidic acid into diacylglycerol. Last, the enzyme diacylglycerol O-acyltransferase synthesizes triacylglycerol from diacylglycerol and a fatty acyl-CoA.

Reactions and transport
1. NADH + Dihydroxyacetone phosphate + Hydrogen Ion => NAD + Glycerol 3-phosphate; catalyst: Glycerol-3-phosphate dehydrogenase [NAD(+)], cytoplasmic (GPD1)
2. Pentadecanoyl-CoA + Glycerol 3-phosphate => Coenzyme A + LPA(15:0/0:0); catalyst: Dihydroxyacetone phosphate acyltransferase (GNPAT)
3. Transport: LPA(15:0/0:0) [Mitochondrial Outer Membrane] => LPA(15:0/0:0) [Endoplasmic Reticulum Membrane]
4. Stearoyl-CoA + LPA(15:0/0:0) => Coenzyme A + PA(15:0/18:0); catalyst: 1-acyl-sn-glycerol-3-phosphate acyltransferase alpha (AGPAT1)
5. PA(15:0/18:0) + Water => DG(15:0/18:0/0:0) + Phosphate; catalyst: Lipin 1 (LPIN1)
6. Nervonoyl-CoA + DG(15:0/18:0/0:0) => Coenzyme A + TG(15:0/18:0/24:1(15Z)); catalyst: Diacylglycerol O-acyltransferase 1 (DGAT1)

Linked pathways
Glycolysis via Dihydroxyacetone phosphate

Proteins
Glycerol-3-phosphate dehydrogenase [NAD(+)], cytoplasmic (GPD1, Q5EA88); Dihydroxyacetone phosphate acyltransferase (GNPAT, A4IF87); Lipin 1 (LPIN1, E1BPE8); Diacylglycerol O-acyltransferase 1 (DGAT1, Q8MK44); 1-acyl-sn-glycerol-3-phosphate acyltransferase alpha (AGPAT1, Q95JH2)

Metabolites
Coenzyme A; DG(15:0/18:0/0:0); Dihydroxyacetone phosphate; Glycerol 3-phosphate; Hydrogen Ion; LPA(15:0/0:0); NAD; NADH; Nervonoyl-CoA; PA(15:0/18:0); Pentadecanoyl-CoA; Phosphate; Stearoyl-CoA; TG(15:0/18:0/24:1(15Z)); Water